One subsystem of SRR9205841.asm1 (Gibbons-Lab/2021_microbiome_course_data), a genome-scale metabolic model of an organism or community that the file does not name: 21 reactions and 43 genes.
The model file names no subsystems; reactions are grouped by the subsystem or pathway that their identifiers have in BiGG, VMH, KEGG or MetaCyc, so a group may be only a fragment of its pathway.

1. N-Formyl-L-glutamate amidohydrolase, EC 3.5.1.68
   N-Formyl-L-glutamate + H2O => Formate + L-Glutamate + H+  (cytosol)
   Rhea 12476, 12477; KEGG R00525; MetaNetX MNXR101945

2. Histidinol-phosphate transaminase, EC 2.6.1.9
   L-Glutamate + 3-(Imidazol-4-yl)-2-oxopropyl phosphate => 2-Oxoglutarate + L-Histidinol phosphate  (cytosol)
   Genes: k141_180_28 or k141_434_22 or k141_492_86 or (k141_450_101 and k141_478_22) or (k141_478_22 and k141_478_24)
   Rhea 23744, 23745; KEGG R03243; MetaNetX MNXR95852

3. Histidinol-phosphatase, EC 3.1.3.15
   H2O + L-Histidinol phosphate => L-Histidinol + Phosphate  (cytosol)
   Genes: k141_180_29 or k141_209_66 or k141_434_23 or k141_478_23
   Rhea 14465, 14466; KEGG R03013; MetaNetX MNXR100642

4. Histidinol dehydrogenase, cytosol, EC 1.1.1.23
   H2O + L-Histidinol + 2 NAD+ => 3 H+ + L-Histidine + 2 NADH  (cytosol)
   Genes: k141_434_21
   Rhea 20641, 20642; KEGG R01158; MetaNetX MNXR100587

5. Histidase r, EC 4.3.1.3
   L-Histidine => Ammonium + Urocanate  (cytosol)
   Genes: k141_244_70 or k141_467_28 or k141_6_9
   Rhea 21232, 21233; KEGG R01168; MetaNetX MNXR100639

6. Urocanase, EC 4.2.1.49
   H2O + Urocanate => 4-Imidazolone-5-propanoate  (cytosol)
   Genes: k141_244_66 or k141_467_27 or k141_6_10
   Rhea 13101, 13102; KEGG R02914; MetaNetX MNXR105150

7. 4 Imidazolone 5 propanoate propionase
   4-Imidazolone-5-propanoate + H2O => N-Formimino-L-glutamate  (cytosol)
   Genes: k141_467_24
   MetaNetX MNXR95027

8. N Formimino L glutamate formiminohydrolase
   H2O + N-Formimino-L-glutamate => Formamide + L-Glutamate  (cytosol)
   Genes: k141_467_25
   MetaNetX MNXR101943

9. Imidazolonepropionase, EC 3.5.2.7
   4-Imidazolone-5-propanoate + H2O => N-Formimidoyl-L-glutamate  (cytosol)
   Genes: k141_244_68 or k141_467_24 or k141_6_13
   Rhea 23660, 23661; KEGG R02288; MetaNetX MNXR100896

10. Formimidoylglutamase, EC 3.5.3.8
   N-Formimidoyl-L-glutamate + H2O => Formamide + L-Glutamate  (cytosol)
   Genes: k141_467_25
   Rhea 22492, 22493; KEGG R02285; MetaNetX MNXR99593

11. Formimidoyltransferase cyclodeaminase, EC 2.1.2.5, 4.3.1.4
   N-Formimidoyl-L-glutamate + 5,6,7,8-Tetrahydrofolate => 5-Formiminotetrahydrofolate + L-Glutamate  (cytosol)
   Genes: k141_244_67
   Rhea 15097, 15098; KEGG R02287; MetaNetX MNXR100281

12. Histidinol dehydrogenase, EC 1.1.1.23
   H2O + L-Histidinol + 2 NAD+ => 3 H+ + L-Histidine + 2 NADH  (cytosol)
   Genes: k141_161_14 or k141_180_27 or k141_434_21 or k141_478_25
   Rhea 20641, 20642; KEGG R01158; MetaNetX MNXR100587

13. Histidinol dehydrogenase step (Histidinal forming)
   L-Histidinol + NAD+ <=> H+ + L-histidinal + NADH  (cytosol)
   Genes: k141_161_9

14. Histidinol dehydrogenase (histidine forming)
   H2O + L-histidinal + NAD+ => 2 H+ + L-Histidine + NADH  (cytosol)
   Genes: k141_161_9

15. Phosphoribosylpyrophosphate synthetase, EC 2.7.6.1
   ATP + Alpha-D-Ribose 5-phosphate <=> AMP + H+ + 5-Phospho-alpha-D-ribose 1-diphosphate  (cytosol)
   Genes: k141_19_16 or k141_31_218 or k141_424_237 or k141_51_7
   MetaNetX MNXR103215

16. ATP phosphoribosyltransferase, EC 2.4.2.17
   ATP + 5-Phospho-alpha-D-ribose 1-diphosphate => Diphosphate + 1-(5-Phosphoribosyl)-ATP  (cytosol)
   Genes: k141_180_26 or k141_434_20 or k141_478_26
   Rhea 18473, 18474; KEGG R01071; MetaNetX MNXR96132

17. Phosphoribosyl-ATP pyrophosphatase, EC 3.6.1.31
   H2O + 1-(5-Phosphoribosyl)-ATP => H+ + Diphosphate + 1-(5-Phosphoribosyl)-AMP  (cytosol)
   Genes: k141_180_27 or k141_226_21 or k141_262_38 or k141_434_27 or k141_478_19
   Rhea 22828, 22829; KEGG R04035; MetaNetX MNXR103155

18. Phosphoribosyl-AMP cyclohydrolase, EC 3.5.4.19
   H2O + 1-(5-Phosphoribosyl)-AMP => 1-(5-Phosphoribosyl)-5-[(5-phosphoribosylamino)methylideneamino]imidazole-4-carboxamide  (cytosol)
   Genes: k141_180_27 or k141_226_21 or k141_434_27 or k141_478_19
   Rhea 20049, 20050; KEGG R04037; MetaNetX MNXR103154

19. 1-(5-phosphoribosyl)-5-[(5-phosphoribosylamino)methylideneamino)imidazole-4-carboxamide isomerase, EC 5.3.1.16
   1-(5-Phosphoribosyl)-5-[(5-phosphoribosylamino)methylideneamino]imidazole-4-carboxamide <=> 5-[(5-phospho-1-deoxyribulos-1-ylamino)methylideneamino]-1-(5-phosphoribosyl)imidazole-4-carboxamide  (cytosol)
   Genes: k141_226_23 or k141_478_21
   Rhea 15469, 15470; KEGG R04640; MetaNetX MNXR103169

20. Imidazole-glycerol-3-phosphate synthase, EC 2.4.2.-, 4.1.3.-
   L-Glutamine + 5-[(5-phospho-1-deoxyribulos-1-ylamino)methylideneamino]-1-(5-phosphoribosyl)imidazole-4-carboxamide => 5-Amino-1-(5-Phospho-D-ribosyl)imidazole-4-carboxamide + D-erythro-1-(Imidazol-4-yl)glycerol 3-phosphate + L-Glutamate + H+  (cytosol)
   Genes: k141_226_22 or k141_226_24 or k141_434_24 or (k141_226_22 and k141_434_24) or (k141_226_22 and k141_478_22) or (k141_434_24 and k141_434_26) or (k141_434_26 and k141_478_22)
   Rhea 24793, 24794; KEGG R04558; MetaNetX MNXR100811

21. Imidazoleglycerol-phosphate dehydratase, EC 4.2.1.19
   D-erythro-1-(Imidazol-4-yl)glycerol 3-phosphate => H2O + 3-(Imidazol-4-yl)-2-oxopropyl phosphate  (cytosol)
   Genes: k141_180_29 or k141_434_23 or k141_478_23
   Rhea 11040, 11041; KEGG R03457; MetaNetX MNXR100813

Subsystem: Histidine metabolism